One subsystem of SRR22360822_bin.19 (ParkinsonLab/Chicken_microbiome), a genome-scale metabolic model of an organism or community that the file does not name: 7 reactions and 1 gene.

- 2-Oxoglutarate + L-Aspartate <-> L-Glutamate + Oxaloacetate in the cytosol. L-Aspartate:2-oxoglutarate aminotransferase (EC 2.6.1.1), encoded by k141_137081_5667_4528.
- 2-Oxoglutarate + L-Phenylalanine <-> L-Glutamate + Phenylpyruvate in the cytosol. L-Phenylalanine:2-oxoglutarate aminotransferase (EC 2.6.1.1, 2.6.1.57, 2.6.1.27), encoded by k141_137081_5667_4528.
- 2-Oxoglutarate + L-Tyrosine <-> L-Glutamate + p-hydroxyphenylpyruvate in the cytosol. L-Tyrosine:2-oxoglutarate aminotransferase (EC 2.6.1.1), encoded by k141_137081_5667_4528.
- 2-Oxoglutarate + L-Cysteine <-> L-Glutamate + Mercaptopyruvate in the cytosol. L-Cysteine:2-oxoglutarate aminotransferase (EC 2.6.1.1), encoded by k141_137081_5667_4528.
- 2-Oxoglutarate + L-Cysteate <-> L-Glutamate + 3-Sulfopyruvate in the cytosol. L-Cysteate:2-oxoglutarate aminotransferase (EC 2.6.1.1), encoded by k141_137081_5667_4528.
- 2-Oxoglutarate + 3-Sulfinoalanine <-> L-Glutamate + 3-Sulfinopyruvate in the cytosol. 3-Sulfino-L-alanine:2-oxoglutarate aminotransferase (EC 2.6.1.1), encoded by k141_137081_5667_4528.
- 2-Oxoglutarate + (2S,4R)-2-amino-4-hydroxypentanedioate <-> L-Glutamate + (2R)-2-hydroxy-4-oxopentanedioate in the cytosol. L-erythro-4-Hydroxyglutamate:2-oxoglutarate aminotransferase (EC 2.6.1.1), encoded by k141_137081_5667_4528.

Subsystem: sulfolactate degradation III